Carbohydrates and related molecules in an organism or community that the file does not name
Subsystem of bin_48 (hariszaf/microbetag), a genome-scale metabolic model of an organism or community that the file does not name. It holds 5 reactions and 5 genes.
The model file names no subsystems; reactions are grouped by the subsystem or pathway that their identifiers have in BiGG, VMH, KEGG or MetaCyc, so a group may be only a fragment of its pathway.

1. Beta glucosidase  cellobiose (BG_CELLB), EC 3.2.1.21, 3.2.1.74
   Cellobiose + H2O => 2 D-Glucose  (extracellular space)
   Genes: bin_48_peg_3541

2. FORAMD, EC 3.5.1.49
   Formamide + H2O => Formate + Ammonium  (cytosol)
   Genes: bin_48_peg_2113

3. Glucarate dehydratase (GLCRD_1), EC 4.2.1.40
   D-Glucarate => 5 Dehydro 4 deoxy D glucarate + H2O  (cytosol)
   Genes: bin_48_peg_2959

4. 5 dehydro 4 deoxyglucarate dehydratase (D4DGCD)
   5 Dehydro 4 deoxy D glucarate + H+ => 2 5 Dioxopentanoate + CO2 + H2O  (cytosol)
   Genes: bin_48_peg_2960

5. Maltodextrin glucosidase  dextrin (MLTG6)
   Dextrin + 2 H2O => 2 D-Glucose  (cytosol)
   Genes: bin_48_peg_3451

Genes: bin_48_peg_3541, bin_48_peg_2960, bin_48_peg_2113, bin_48_peg_2959, bin_48_peg_3451